Thiamine metabolism - Stutzerimonas stutzeri ATCC 17588 = LMG 11199
KEGG pathway psz00730
Organism: Stutzerimonas stutzeri ATCC 17588 = LMG 11199 (Prokaryotes > Bacteria > other Gammaproteobacteria > Stutzerimonas)
Genes are placed on KEGG's reference pathway by orthology. The organism may not use every step.
Class: Metabolism > Metabolism of cofactors and vitamins

[Thiamine biosynthesis, prokaryotes, AIR (+ DXP/glycine) => TMP/TPP (module M00895, partly present)]
1. Sulfur-carrier protein => Adenylyl-[sulfur-carrier protein]. Reaction R07459. No gene is listed for this step.
2. Adenylyl-[sulfur-carrier protein] => Thiocarboxy-[sulfur-carrier protein]. [Enzyme]-S-sulfanylcysteine + Adenylyl-[sulfur-carrier protein] + Reduced acceptor <=> AMP + Thiocarboxy-[sulfur-carrier protein] + [Enzyme]-cysteine + Acceptor (R07461, EC 2.8.1.4). Catalysed by tRNA uracil 4-sulfurtransferase: thiI (PSTAB_0385).
3. New starting compound: Glycine => Iminoglycine. Glycine + Oxygen <=> Iminoglycine + Hydrogen peroxide (R07463, EC 1.4.3.19). Catalysed by glycine oxidase: thiO (PSTAB_0876).
4. 1-Deoxy-D-xylulose 5-phosphate + Iminoglycine + Thiocarboxy-[sulfur-carrier protein] => 2-[(2R,5Z)-2-Carboxy-4-methylthiazol-5(2H)-ylidene]ethyl phosphate. 1-Deoxy-D-xylulose 5-phosphate + Iminoglycine + Thiocarboxy-[sulfur-carrier protein] <=> 2-[(2R,5Z)-2-Carboxy-4-methylthiazol-5(2H)-ylidene]ethyl phosphate + Sulfur-carrier protein + 2 H2O (R10247, EC 2.8.1.10). Catalysed by thiazole synthase: thiG (PSTAB_3939).
5. 2-[(2R,5Z)-2-Carboxy-4-methylthiazol-5(2H)-ylidene]ethyl phosphate => 2-(2-Carboxy-4-methylthiazol-5-yl)ethyl phosphate. Reaction R09977. No gene is listed for this step.
6. New starting compound: Aminoimidazole ribotide => 4-Amino-2-methyl-5-(phosphooxymethyl)pyrimidine. Aminoimidazole ribotide + S-Adenosyl-L-methionine <=> 4-Amino-2-methyl-5-(phosphooxymethyl)pyrimidine + 5'-Deoxyadenosine + L-Methionine + Formate + CO (R03472, EC 4.1.99.17). Catalysed by phosphomethylpyrimidine synthase: thiC (PSTAB_3772).
7. 4-Amino-2-methyl-5-(phosphooxymethyl)pyrimidine => 4-Amino-5-hydroxymethyl-2-methylpyrimidine diphosphate. ATP + 4-Amino-2-methyl-5-(phosphooxymethyl)pyrimidine <=> ADP + 4-Amino-5-hydroxymethyl-2-methylpyrimidine diphosphate (R04509, EC 2.7.4.7). Catalysed by hydroxymethylpyrimidine/phosphomethylpyrimidine kinase: thiD (PSTAB_3709).
8. 4-Amino-5-hydroxymethyl-2-methylpyrimidine diphosphate + 2-(2-Carboxy-4-methylthiazol-5-yl)ethyl phosphate => Thiamin monophosphate. 4-Amino-5-hydroxymethyl-2-methylpyrimidine diphosphate + 2-(2-Carboxy-4-methylthiazol-5-yl)ethyl phosphate <=> Thiamin monophosphate + Diphosphate + CO2 (R10712, EC 2.5.1.3). Catalysed by thiamine-phosphate pyrophosphorylase: thiE (PSTAB_3710).
9. Thiamin monophosphate => Thiamin diphosphate. ATP + Thiamin monophosphate <=> ADP + Thiamin diphosphate (R00617, EC 2.7.4.16). Catalysed by thiamine-monophosphate kinase: thiL (PSTAB_0727).

[Thiamine salvage pathway, HMP/HET => TMP (module M00899, partly present)]
1. 5-(2-Hydroxyethyl)-4-methylthiazole => 4-Methyl-5-(2-phosphooxyethyl)thiazole. Reaction R04448. No gene is listed for this step.
2. New starting compound: 4-Amino-5-hydroxymethyl-2-methylpyrimidine => 4-Amino-2-methyl-5-(phosphooxymethyl)pyrimidine. ATP + 4-Amino-5-hydroxymethyl-2-methylpyrimidine <=> ADP + 4-Amino-2-methyl-5-(phosphooxymethyl)pyrimidine (R03471, EC 2.7.1.49). Catalysed by hydroxymethylpyrimidine/phosphomethylpyrimidine kinase: thiD.
3. 4-Amino-2-methyl-5-(phosphooxymethyl)pyrimidine => 4-Amino-5-hydroxymethyl-2-methylpyrimidine diphosphate. Reaction R04509 (thiD), as in step 7 of module M00895.
4. 4-Amino-5-hydroxymethyl-2-methylpyrimidine diphosphate + 4-Methyl-5-(2-phosphooxyethyl)thiazole => Thiamin monophosphate. 4-Amino-5-hydroxymethyl-2-methylpyrimidine diphosphate + 4-Methyl-5-(2-phosphooxyethyl)thiazole <=> Diphosphate + Thiamin monophosphate (R03223, EC 2.5.1.3). Catalysed by thiamine-phosphate pyrophosphorylase: thiE.

[Further reactions]
Thiamin monophosphate => Thiamine. Thiamin monophosphate + H2O <=> Thiamine + Orthophosphate (R02135, EC 3.1.3.100). Catalysed by ribosome biogenesis GTPase / thiamine phosphate phosphatase: PSTAB_3751.
Thiamin diphosphate => Thiamin monophosphate. Thiamin diphosphate + H2O <=> Thiamin monophosphate + Orthophosphate (R00615, EC 3.6.1.-). Catalysed by ribosome biogenesis GTPase / thiamine phosphate phosphatase: PSTAB_3751.
Thiamin diphosphate => Thiamin triphosphate. Thiamin diphosphate + ADP <=> Thiamin triphosphate + AMP (R11319, EC 2.7.4.3). Catalysed by adenylate kinase: PSTAB_2730.
D-Glyceraldehyde 3-phosphate + Pyruvate => 1-Deoxy-D-xylulose 5-phosphate. Pyruvate + D-Glyceraldehyde 3-phosphate <=> 1-Deoxy-D-xylulose 5-phosphate + CO2 (R05636, EC 2.2.1.7). Catalysed by 1-deoxy-D-xylulose-5-phosphate synthase: PSTAB_3665.
[Enzyme]-cysteine + L-Cysteine => [Enzyme]-S-sulfanylcysteine. [Enzyme]-cysteine + L-Cysteine <=> [Enzyme]-S-sulfanylcysteine + L-Alanine (R07460, EC 2.8.1.7). Catalysed by cysteine desulfurase: iscS (PSTAB_3089).
